Folate biosynthesis - Stutzerimonas stutzeri A1501
KEGG pathway psa00790
Organism: Stutzerimonas stutzeri A1501 (Prokaryotes > Bacteria > other Gammaproteobacteria > Stutzerimonas)
The steps and any description are KEGG's general ones. This genome's genes are matched to them by orthology.
Class: Metabolism > Metabolism of cofactors and vitamins

## Tetrahydrofolate biosynthesis, GTP => THF (module M00126, complete in this genome)
(1) GTP => Formamidopyrimidine nucleoside triphosphate. GTP + H2O <=> Formamidopyrimidine nucleoside triphosphate (R00428, EC 3.5.4.16). Catalysed by GTP cyclohydrolase IA: folE-1 (PST_1975), folE2 (PST_2333).
(2) Formamidopyrimidine nucleoside triphosphate => 2,5-Diaminopyrimidine nucleoside triphosphate. Formamidopyrimidine nucleoside triphosphate + H2O <=> 2,5-Diaminopyrimidine nucleoside triphosphate + Formate (R05046, EC 3.5.4.16). Catalysed by GTP cyclohydrolase IA: folE-1, folE2.
(3) 2,5-Diaminopyrimidine nucleoside triphosphate <=> 2,5-Diamino-6-(5'-triphosphoryl-3',4'-trihydroxy-2'-oxopentyl)-amino-4-oxopyrimidine (R05048, EC 3.5.4.16). Catalysed by GTP cyclohydrolase IA: folE-1, folE2.
(4) 2,5-Diamino-6-(5'-triphosphoryl-3',4'-trihydroxy-2'-oxopentyl)-amino-4-oxopyrimidine => 7,8-Dihydroneopterin 3'-triphosphate. 7,8-Dihydroneopterin 3'-triphosphate + H2O <=> 2,5-Diamino-6-(5'-triphosphoryl-3',4'-trihydroxy-2'-oxopentyl)-amino-4-oxopyrimidine (R04639, EC 3.5.4.16). Catalysed by GTP cyclohydrolase IA: folE-1, folE2.
(5) 7,8-Dihydroneopterin 3'-triphosphate => Dihydroneopterin phosphate. Reaction R04638. No gene is listed for this step.
(6) Dihydroneopterin phosphate => 7,8-Dihydroneopterin. Reaction R04621. No gene is listed for this step.
- Alternative to steps 5-6: 7,8-Dihydroneopterin 3'-triphosphate => 7,8-Dihydroneopterin. 7,8-Dihydroneopterin 3'-triphosphate + 3 H2O <=> 7,8-Dihydroneopterin + 3 Orthophosphate (R04620, EC 3.1.3.1). Catalysed by alkaline phosphatase D: PST_3683.
(7) 7,8-Dihydroneopterin => 6-(Hydroxymethyl)-7,8-dihydropterin. 7,8-Dihydroneopterin <=> Glycolaldehyde + 6-(Hydroxymethyl)-7,8-dihydropterin (R03504, EC 4.1.2.25). Catalysed by 7,8-dihydroneopterin aldolase/epimerase/oxygenase: folB-1 (PST_0717).
(8) 6-(Hydroxymethyl)-7,8-dihydropterin => 6-Hydroxymethyl-7,8-dihydropterin diphosphate. ATP + 6-(Hydroxymethyl)-7,8-dihydropterin <=> AMP + 6-Hydroxymethyl-7,8-dihydropterin diphosphate (R03503, EC 2.7.6.3). Catalysed by 2-amino-4-hydroxy-6-hydroxymethyldihydropteridine diphosphokinase: folK-1 (PST_0718), folK (PST_3295).
(9) From the product of step 7: 6-(Hydroxymethyl)-7,8-dihydropterin => Dihydropteroate. 6-(Hydroxymethyl)-7,8-dihydropterin + 4-Aminobenzoate <=> Dihydropteroate + H2O (R03066, EC 2.5.1.15). Catalysed by dihydropteroate synthase: folP (PST_3318).
(10) From the product of step 8: 6-Hydroxymethyl-7,8-dihydropterin diphosphate => Dihydropteroate. 6-Hydroxymethyl-7,8-dihydropterin diphosphate + 4-Aminobenzoate <=> Diphosphate + Dihydropteroate (R03067, EC 2.5.1.15). Catalysed by dihydropteroate synthase: folP.
(11) Dihydropteroate => Dihydrofolate. ATP + Dihydropteroate + L-Glutamate <=> ADP + Orthophosphate + Dihydrofolate (R02237, EC 6.3.2.12, 6.3.2.17). Catalysed by dihydrofolate synthase / folylpolyglutamate synthase: folC (PST_1781).
(12) Dihydrofolate <=> Tetrahydrofolate. Tetrahydrofolate + NAD+ <=> Dihydrofolate + NADH + H+ (R00936, EC 1.5.1.3). Catalysed by dihydrofolate reductase: folA (PST_4017); dihydromonapterin reductase / dihydrofolate reductase: PST_1136. Alternatively: Tetrahydrofolate + NADP+ <=> Dihydrofolate + NADPH + H+ (R00939, EC 1.5.1.3). Catalysed by dihydrofolate reductase: folA; dihydromonapterin reductase / dihydrofolate reductase: PST_1136.

## PreQ1 biosynthesis, GTP => 7-Aminomethyl-7-deazaguanine (module M00988, complete in this genome)
(1) GTP => Formamidopyrimidine nucleoside triphosphate. Reaction R00428 (folE-1, folE2), as in step 1 of module M00126.
(2) Formamidopyrimidine nucleoside triphosphate => 2,5-Diaminopyrimidine nucleoside triphosphate. Reaction R05046 (folE-1, folE2), as in step 2 of module M00126.
(3) 2,5-Diaminopyrimidine nucleoside triphosphate => 2,5-Diamino-6-(5'-triphosphoryl-3',4'-trihydroxy-2'-oxopentyl)-amino-4-oxopyrimidine. Reaction R05048 (folE-1, folE2), as in step 3 of module M00126.
(4) 2,5-Diamino-6-(5'-triphosphoryl-3',4'-trihydroxy-2'-oxopentyl)-amino-4-oxopyrimidine => 7,8-Dihydroneopterin 3'-triphosphate. Reaction R04639 (folE-1, folE2), as in step 4 of module M00126.
(5) 7,8-Dihydroneopterin 3'-triphosphate => 6-Carboxy-5,6,7,8-tetrahydropterin. 7,8-Dihydroneopterin 3'-triphosphate + H2O <=> 6-Carboxy-5,6,7,8-tetrahydropterin + Acetaldehyde + Triphosphate (R09959, EC 4.1.2.50). Catalysed by 6-pyruvoyltetrahydropterin/6-carboxytetrahydropterin synthase: PST_2317.
(6) 6-Carboxy-5,6,7,8-tetrahydropterin => 7-Carboxy-7-carbaguanine. 6-Carboxy-5,6,7,8-tetrahydropterin <=> 7-Carboxy-7-carbaguanine + Ammonia (R10002, EC 4.3.99.3). Catalysed by 7-carboxy-7-deazaguanine synthase: PST_2800.
(7) 7-Carboxy-7-carbaguanine => 7-Cyano-7-carbaguanine. 2 ATP + Ammonia + 7-Carboxy-7-carbaguanine <=> 2 AMP + 2 Diphosphate + 7-Cyano-7-carbaguanine (R09978, EC 6.3.4.20). Catalysed by 7-cyano-7-deazaguanine synthase: exsB (PST_2799).
(8) 7-Cyano-7-carbaguanine => 7-Aminomethyl-7-carbaguanine. 7-Aminomethyl-7-carbaguanine + 2 NADP+ <=> 7-Cyano-7-carbaguanine + 2 NADPH + 2 H+ (R07605, EC 1.7.1.13). Catalysed by 7-cyano-7-deazaguanine reductase: PST_1654.

## Further reactions
- GTP => 2,5-Diamino-6-(5-phospho-D-ribosylamino)pyrimidin-4(3H)-one. GTP + 4 H2O <=> Formate + 2,5-Diamino-6-(5-phospho-D-ribosylamino)pyrimidin-4(3H)-one + 2 Orthophosphate (R00425, EC 3.5.4.25). Catalysed by GTP cyclohydrolase II: ribA (PST_0843); 3,4-dihydroxy 2-butanone 4-phosphate synthase / GTP cyclohydrolase II: ribBA-1 (PST_0837).
- 7,8-Dihydroneopterin 3'-triphosphate => 6-Pyruvoyltetrahydropterin. 7,8-Dihydroneopterin 3'-triphosphate <=> 6-Pyruvoyltetrahydropterin + Triphosphate (R04286, EC 4.2.3.12). Catalysed by 6-pyruvoyltetrahydropterin/6-carboxytetrahydropterin synthase: PST_2317.
- GTP => (8S)-3',8-Cyclo-7,8-dihydroguanosine 5'-triphosphate. GTP + S-Adenosyl-L-methionine + Reduced acceptor <=> (8S)-3',8-Cyclo-7,8-dihydroguanosine 5'-triphosphate + 5'-Deoxyadenosine + L-Methionine + Acceptor (R09394, EC 4.1.99.22). Catalysed by GTP 3',8-cyclase: moaA1 (PST_0901), moaA2 (PST_1854).
- (8S)-3',8-Cyclo-7,8-dihydroguanosine 5'-triphosphate => Precursor Z. (8S)-3',8-Cyclo-7,8-dihydroguanosine 5'-triphosphate + H2O <=> Precursor Z + Diphosphate (R11372, EC 4.6.1.17). Catalysed by cyclic pyranopterin monophosphate synthase: moaC (PST_1173).
- 7,8-Dihydroneopterin 3'-triphosphate <=> 7,8-Dihydromonapterin 3'-triphosphate (R11082, EC 5.1.99.7). Catalysed by D-erythro-7,8-dihydroneopterin triphosphate epimerase: PST_1135, PST_1974.
- 7,8-Dihydroneopterin => 7,8-Dihydroxanthopterin. 7,8-Dihydroneopterin + Oxygen <=> 7,8-Dihydroxanthopterin + Formate + Glycolaldehyde (R11037, EC 1.13.11.81). Catalysed by 7,8-dihydroneopterin aldolase/epimerase/oxygenase: folB-1.
- 7,8-Dihydroneopterin <=> 7,8-Dihydromonapterin (R11073, EC 5.1.99.8). Catalysed by 7,8-dihydroneopterin aldolase/epimerase/oxygenase: folB-1.
- 7,8-Dihydromonapterin => 5,6,7,8-Tetrahydromonapterin. 5,6,7,8-Tetrahydromonapterin + NADP+ <=> 7,8-Dihydromonapterin + NADPH + H+ (R11019, EC 1.5.1.50). Catalysed by dihydromonapterin reductase / dihydrofolate reductase: PST_1136.
- Dihydrofolate <=> Folate. Dihydrofolate + NAD+ <=> Folate + NADH + H+ (R02235, EC 1.5.1.3). Catalysed by dihydrofolate reductase: folA.
- Folate => Tetrahydrofolate. Tetrahydrofolate + 2 NAD+ <=> Folate + 2 NADH + 2 H+ (R00937, EC 1.5.1.3). Catalysed by dihydrofolate reductase: folA.
- Tetrahydrofolate <=> THF-L-glutamate. ATP + Tetrahydrofolate + L-Glutamate <=> ADP + Orthophosphate + THF-L-glutamate (R00942, EC 6.3.2.17). Catalysed by dihydrofolate synthase / folylpolyglutamate synthase: folC.
- Folate => Tetrahydrofolate. Tetrahydrofolate + 2 NADP+ <=> Folate + 2 NADPH + 2 H+ (R00940, EC 1.5.1.3). Catalysed by dihydrofolate reductase: folA.
- Dihydrofolate <=> Folate. Dihydrofolate + NADP+ <=> Folate + NADPH + H+ (R02236, EC 1.5.1.3). Catalysed by dihydrofolate reductase: folA.
- Tetrahydrobiopterin => 4a-Hydroxytetrahydrobiopterin. L-Phenylalanine + Tetrahydrobiopterin + Oxygen <=> L-Tyrosine + 4a-Hydroxytetrahydrobiopterin (R07211, EC 1.14.16.1). Catalysed by phenylalanine-4-hydroxylase: phhA (PST_3562).
- 4a-Hydroxytetrahydrobiopterin => Dihydrobiopterin. 4a-Hydroxytetrahydrobiopterin <=> Dihydrobiopterin + H2O (R04734, EC 4.2.1.96). Catalysed by 4a-hydroxytetrahydrobiopterin dehydratase: phhB (PST_3563).
- 7,8-Dihydrobiopterin => Tetrahydrobiopterin. Tetrahydrobiopterin + NADP+ <=> 7,8-Dihydrobiopterin + NADPH + H+ (R11765, EC 1.5.1.3). Catalysed by dihydrofolate reductase: folA.
- Chorismate => 4-Amino-4-deoxychorismate. Chorismate + L-Glutamine <=> 4-Amino-4-deoxychorismate + L-Glutamate (R01716, EC 2.6.1.85). Catalysed by para-aminobenzoate synthetase component I: pabB (PST_2029).
- 4-Amino-4-deoxychorismate => 4-Aminobenzoate. 4-Amino-4-deoxychorismate <=> 4-Aminobenzoate + Pyruvate (R05553, EC 4.1.3.38). Catalysed by 4-amino-4-deoxychorismate lyase: pabC (PST_2619).
- THF-polyglutamate <=> THF-polyglutamate. ATP + THF-polyglutamate(n) + L-Glutamate <=> ADP + Orthophosphate + THF-polyglutamate(n+1) (R04241, EC 6.3.2.17). Catalysed by dihydrofolate synthase / folylpolyglutamate synthase: folC.

## Other genes on the map
- [EC:3.1.3.1]

## Modules complete in this genome
- Tetrahydrofolate biosynthesis, GTP => THF (M00126)
- Molybdenum cofactor biosynthesis, GTP => molybdenum cofactor (M00880)
- PreQ1 biosynthesis, GTP => 7-Aminomethyl-7-deazaguanine (M00988)
